Histidine metabolism in Lacticaseibacillus paracasei subsp. paracasei
Subsystem of Lactobacillus paracasei subsp. paracasei CNCM I-4648 (Tjmoutinho/Lactobacillus), a genome-scale metabolic model of Lacticaseibacillus paracasei subsp. paracasei. It holds 12 reactions and 17 genes.
The model file names no subsystems; reactions are grouped by the subsystem or pathway that their identifiers have in BiGG, VMH, KEGG or MetaCyc, so a group may be only a fragment of its pathway.

1. 5-Amino-2-oxopentanoate:2-oxoglutarate aminotransferase (rxn02320_c), EC 2.6.1.9
   2-Oxoglutarate + L-histidinol-phosphate <=> L-Glutamate + imidazole acetol-phosphate  (cytosol)
   Genes: 1256215_._3_._peg_._1088 or 1256215_._3_._peg_._384

2. N-Formyl-L-glutamate amidohydrolase (rxn00375_c), EC 3.5.1.68
   H2O + N-Formyl-L-glutamate <=> L-Glutamate + Formate  (cytosol)
   Genes: 1256215_._3_._peg_._2570 or 1256215_._3_._peg_._666

3. N-Formimino-L-glutamate formiminohydrolase (rxn01639_c), EC 3.5.3.8
   L-Glutamate + Formamide => H2O + N-Formimino-L-glutamate  (cytosol)
   Genes: 1256215_._3_._peg_._1739 or 1256215_._3_._peg_._230

4. 5-Formiminotetrahydrofolate:L-glutamate N-formiminotransferase (rxn01641_c), EC 2.1.2.5
   L-Glutamate + 5-Formiminotetrahydrofolate <=> Tetrahydrofolate + N-Formimino-L-glutamate  (cytosol)
   Genes: 1256215_._3_._peg_._179

5. N-Formyl-L-aspartate amidohydrolase (rxn00376_c), EC 3.5.1.15, 3.5.1.8
   H2O + N-Formyl-L-aspartate <=> L-Aspartate + Formate  (cytosol)
   Genes: 1256215_._3_._peg_._1684

6. 1-(5-phospho-D-ribosyl)-ATP:diphosphate phospho-alpha-D-ribosyl-transferase (rxn00789_c), EC 2.4.2.17
   ATP + PRPP => PPi + H+ + Phosphoribosyl-ATP  (cytosol)
   Genes: 1256215_._3_._peg_._1583 or 1256215_._3_._peg_._2741

7. Phosphoribosyl-ATP pyrophosphohydrolase (rxn02834_c), EC 3.6.1.31
   H2O + Phosphoribosyl-ATP => PPi + 2 H+ + Phosphoribosyl-AMP  (cytosol)
   Genes: 1256215_._3_._peg_._640 and 1256215_._3_._peg_._641

8. 1-(5-phospho-D-ribosyl)-AMP 1,6-hydrolase (rxn02835_c), EC 3.5.4.19
   H2O + Phosphoribosyl-AMP <=> phosphoribosylformiminoaicar-phosphate  (cytosol)
   Genes: 1256215_._3_._peg_._640 and 1256215_._3_._peg_._641

9. L-Histidinol-phosphate phosphohydrolase (rxn02160_c), EC 3.1.3.15
   H2O + L-histidinol-phosphate => Phosphate + L-Histidinol  (cytosol)
   Genes: 1256215_._3_._peg_._2592

10. beta-Alanyl-N(pai)-methyl-L-histidine hydrolase (rxn02353_c), EC 3.4.13.20, 3.4.13.5
   H2O + Anserine <=> beta-Alanine + 1-Methylhistidine  (cytosol)
   Genes: 1256215_._3_._peg_._1659

11. Imidazole-glycerol-3-phosphate synthase (rxn03135_c), EC 2.4.2.-, 4.1.3.-, 4.3.2.10
   L-Glutamine + phosphoribulosylformimino-AICAR-phosphate => L-Glutamate + 2 H+ + D-erythro-imidazol-glycerol-phosphate + AICAR  (cytosol)
   Genes: 1256215_._3_._peg_._642

12. D-erythro-1-(Imidazol-4-yl)glycerol 3-phosphate hydro-lyase (rxn02473_c), EC 4.2.1.19
   D-erythro-imidazol-glycerol-phosphate => H2O + imidazole acetol-phosphate  (cytosol)
   Genes: 1256215_._3_._peg_._1802 or 1256215_._3_._peg_._36